Polyketide sugar unit biosynthesis - Nocardia farcinica NCTC11134
KEGG pathway nfr00523
Organism: Nocardia farcinica NCTC11134 (Prokaryotes > Bacteria > Actinomycetota > Nocardia)
Genes are placed on KEGG's reference pathway by orthology. The organism may not use every step.
Only part of this genome's gene assignments is listed here.
Class: Metabolism > Metabolism of terpenoids and polyketides

dTDP-L-Rha biosynthesis, Glc-1P => dTDP-L-Rha (module M00793, complete in this genome)
1. D-Glucose 1-phosphate => dTDP-glucose. dTTP + D-Glucose 1-phosphate <=> Diphosphate + dTDP-glucose (R02328, EC 2.7.7.24). Catalysed by glucose-1-phosphate thymidylyltransferase: rmlA (ERS450000_04031).
2. dTDP-glucose => dTDP-4-oxo-6-deoxy-D-glucose. dTDP-glucose <=> dTDP-4-oxo-6-deoxy-D-glucose + H2O (R06513, EC 4.2.1.46). Catalysed by dTDP-glucose 4,6-dehydratase: rmlB (ERS450000_04028).
3. dTDP-4-oxo-6-deoxy-D-glucose <=> dTDP-4-dehydro-beta-L-rhamnose (R06514, EC 5.1.3.13). Catalysed by dTDP-4-dehydrorhamnose 3,5-epimerase: rmlC (ERS450000_04032).
4. dTDP-4-dehydro-beta-L-rhamnose => dTDP-L-rhamnose. dTDP-L-rhamnose + NADP+ <=> dTDP-4-dehydro-beta-L-rhamnose + NADPH + H+ (R02777, EC 1.1.1.133). Catalysed by dTDP-4-dehydrorhamnose reductase: rmlD (ERS450000_05290).

Modules complete in this genome
dTDP-L-Rha biosynthesis, Glc-1P => dTDP-L-Rha (M00793)
